Gut microbiome atlas model msp_0881: One carbon pool by folate
Organism: Haemophilus parainfluenzae (metagenomic species pangenome msp_0881)
14 reactions.
The model file names no subsystems; reactions are grouped by the subsystem or pathway that their identifiers have in BiGG, VMH, KEGG or MetaCyc, so a group may be only a fragment of its pathway.

1. 5,6,7,8-Tetrahydrofolate:NAD+ oxidoreductase, EC 1.5.1.3
   NADH + H+ + Dihydrofolate → NAD + Tetrahydrofolate  (cytosol)

2. dihydrofolate reductase, EC 1.5.1.3
   2 NADP + Tetrahydrofolate → 2 NADPH + 2 H+ + Folate  (cytosol)

3. 5,6,7,8-Tetrahydrofolate:NAD+ oxidoreductase, EC 1.5.1.3
   2 NAD + Tetrahydrofolate ⇌ 2 NADH + 2 H+ + Folate  (cytosol)

4. 5,6,7,8-Tetrahydrofolate:NADP+ oxidoreductase, EC 1.5.1.3
   NADPH + H+ + Dihydrofolate → NADP + Tetrahydrofolate  (cytosol)

5. 5,10-methylenetetrahydrofolate:NADP+ oxidoreductase, EC 1.5.1.5
   NADP + 5-10-Methylenetetrahydrofolate ⇌ NADPH + 5-10-Methenyltetrahydrofolate  (cytosol)

6. 5,10-Methenyltetrahydrofolate 5-hydrolase(decyclizing), EC 3.5.4.9, 6.3.4.3
   H2O + 5-10-Methenyltetrahydrofolate ⇌ H+ + 10-Formyltetrahydrofolate  (cytosol)

7. 10-Formyltetrahydrofolate:L-methionyl-tRNA N-formyltransferase, EC 2.1.2.9
   10-Formyltetrahydrofolate + L-Methionyl-tRNA → H+ + Tetrahydrofolate + N-Formylmethionyl-tRNA  (cytosol)

8. S-Aminomethyldihydrolipoylprotein:(6S)-tetrahydrofolate, EC 2.1.2.10
   H2O + 5-10-Methenyltetrahydrofolate ⇌ H+ + 5-Formyltetrahydrofolate  (cytosol)

9. 5-Formyltetrahydrofolate cyclo-ligase (ADP-forming), EC 6.3.3.2
   ATP + 5-Formyltetrahydrofolate → ADP + Phosphate + 5-10-Methenyltetrahydrofolate  (cytosol)

10. rxn03005, EC 2.1.2.2
   H2O + 5-10-Methenyltetrahydrofolate + GAR → 2 H+ + Tetrahydrofolate + N-Formyl-GAR  (cytosol)

11. 5-methyltetrahydrofolate:NADP+ oxidoreductase, EC 1.5.1.20, 1.7.99.5
   NADPH + H+ + 5-10-Methylenetetrahydrofolate → NADP + 5-Methyltetrahydrofolate  (cytosol)

12. Dihydrofolate:NAD+ oxidoreductase, EC 1.5.1.3
   NAD + Dihydrofolate → NADH + H+ + Folate  (cytosol)

13. Dihydrofolate:NADP+ oxidoreductase, EC 1.5.1.3
   NADP + Dihydrofolate → NADPH + H+ + Folate  (cytosol)

14. 5-methyltetrahydrofolate:NAD+ oxidoreductase, EC 1.5.1.20
   NADH + H+ + 5-10-Methylenetetrahydrofolate → NAD + 5-Methyltetrahydrofolate  (cytosol)